Path2Models BMID000000141806: Lipoic acid metabolism
Organism: Parachlamydia acanthamoebae (strain UV7)
4 reactions and 3 genes.
The model assigns no subsystems; reactions are grouped by the KEGG pathway of their KEGG reaction, so a group may be only a fragment of its pathway. Arrows are two-way because the pipeline did not curate directions.

1. octanoyl-[acp]:sulfur sulfurtransferase, EC 2.8.1.8
   2 5'-deoxyadenosine + 2 L-methionine zwitterion + Lipoyl-[acp] <-> 2 S-adenosyl-L-methionine + 2 a sulfur acceptor + octanoyl-[acyl-carrier protein]  (intracellular)
   Genes: PUV_26050

2. protein N6-(octanoyl)lysine:sulfur sulfurtransferase, EC 2.8.1.8
   2 5'-deoxyadenosine + 2 L-methionine zwitterion + a [lipoyl-carrier protein] N6-lipoyl-L-lysine <-> 2 S-adenosyl-L-methionine + Protein N6-(octanoyl)lysine + 2 a sulfur acceptor  (intracellular)
   Genes: PUV_26050

3. R07771, EC 2.7.7.63
   AMP + a [lipoyl-carrier protein] N6-lipoyl-L-lysine <-> lipoyl-AMP(1-) + apoprotein  (intracellular)
   Genes: PUV_05750 or PUV_24320

4. ATP:lipoate adenylyltransferase, EC 2.7.7.63
   H(+) + lipoate + ATP <-> diphosphate(3-) + lipoyl-AMP(1-)  (intracellular)
   Genes: PUV_05750 or PUV_24320

Genes: PUV_26050, PUV_05750, PUV_24320